Transport, Inner Membrane in Granulicatella adiacens ATCC 49175
Subsystem of EMBL GEMs Granulicatella adiacens ATCC 49175, a genome-scale metabolic model of Granulicatella adiacens ATCC 49175. It holds 52 reactions and 14 genes.
The model file names no subsystems; reactions are grouped by the subsystem or pathway that their identifiers have in BiGG, VMH, KEGG or MetaCyc, so a group may be only a fragment of its pathway.

1. 1,2 diacylglycerol transport via flipping (periplasm to cytoplasm, n-C12:0) (12DGR120tipp)
   1,2-Diacyl-sn-glycerol (didodecanoyl, n-C12:0) [periplasm] → 1,2-Diacyl-sn-glycerol (didodecanoyl, n-C12:0) [cytosol]

2. 1,2 diacylglycerol transport via flipping (periplasm to cytoplasm, n-C14:0) (12DGR140tipp)
   1,2-Diacyl-sn-glycerol (ditetradecanoyl, n-C14:0) [periplasm] → 1,2-Diacyl-sn-glycerol (ditetradecanoyl, n-C14:0) [cytosol]

3. 1,2 diacylglycerol transport via flipping (periplasm to cytoplasm, n-C18:0) (12DGR180tipp)
   1,2-Diacyl-sn-glycerol (dioctadecanoyl, n-C18:0) [periplasm] → 1,2-Diacyl-sn-glycerol (dioctadecanoyl, n-C18:0) [cytosol]

4. 1,2 diacylglycerol transport via flipping (periplasm to cytoplasm, n-C18:1) (12DGR181tipp)
   1,2-Diacyl-sn-glycerol (dioctadec-11-enoyl, n-C18:1) [periplasm] → 1,2-Diacyl-sn-glycerol (dioctadec-11-enoyl, n-C18:1) [cytosol]

5. (R)-Propane-1,2-diol facilitated transport (periplasm) (12PPDRtpp)
   (R)-Propane-1,2-diol [periplasm] ⇌ (R)-Propane-1,2-diol [cytosol]

6. 2-Acyl-sn-glycero-3-phosphatidate (n-C16:0) transporter via facilitated diffusion (periplasm) (2AGPA160tipp)
   2-hexadecanoyl-sn-glycerol 3-phosphate [periplasm] → 2-hexadecanoyl-sn-glycerol 3-phosphate [cytosol]

7. 2-Acyl-sn-glycero-3-phosphoethanolamine (n-C12:0) transporter via facilitated diffusion (periplasm) (2AGPE120tipp)
   2-Acyl-sn-glycero-3-phosphoethanolamine (n-C12:0) [periplasm] → 2-Acyl-sn-glycero-3-phosphoethanolamine (n-C12:0) [cytosol]

8. 2-Acyl-sn-glycero-3-phosphoethanolamine (n-C14:0) transporter via facilitated diffusion (periplasm) (2AGPE140tipp)
   2-Acyl-sn-glycero-3-phosphoethanolamine (n-C14:0) [periplasm] → 2-Acyl-sn-glycero-3-phosphoethanolamine (n-C14:0) [cytosol]

9. 2-Acyl-sn-glycero-3-phosphoethanolamine (n-C14:1) transporter via facilitated diffusion (periplasm) (2AGPE141tipp)
   2-Acyl-sn-glycero-3-phosphoethanolamine (n-C14:1) [periplasm] → 2-Acyl-sn-glycero-3-phosphoethanolamine (n-C14:1) [cytosol]

10. 2-Acyl-sn-glycero-3-phosphoethanolamine (n-C16:0) transporter via facilitated diffusion (periplasm) (2AGPE160tipp)
   2-Acyl-sn-glycero-3-phosphoethanolamine (n-C16:0) [periplasm] → 2-Acyl-sn-glycero-3-phosphoethanolamine (n-C16:0) [cytosol]

11. 2-Acyl-sn-glycero-3-phosphoethanolamine (n-C18:0) transporter via facilitated diffusion (periplasm) (2AGPE180tipp)
   2-Acyl-sn-glycero-3-phosphoethanolamine (n-C18:0) [periplasm] → 2-Acyl-sn-glycero-3-phosphoethanolamine (n-C18:0) [cytosol]

12. 2-Acyl-sn-glycero-3-phosphoethanolamine (n-C18:1) transporter via facilitated diffusion (periplasm) (2AGPE181tipp)
   2-Acyl-sn-glycero-3-phosphoethanolamine (n-C18:1) [periplasm] → 2-Acyl-sn-glycero-3-phosphoethanolamine (n-C18:1) [cytosol]

13. 2-Acyl-sn-glycero-3-phosphoglycerol (n-C12:0) transporter via facilitated diffusion (periplasm) (2AGPG120tipp)
   2-Acyl-sn-glycero-3-phosphoglycerol (n-C12:0) [periplasm] → 2-Acyl-sn-glycero-3-phosphoglycerol (n-C12:0) [cytosol]

14. 2-Acyl-sn-glycero-3-phosphoglycerol (n-C16:1) transporter via facilitated diffusion (periplasm) (2AGPG161tipp)
   2-Acyl-sn-glycero-3-phosphoglycerol (n-C16:1) [periplasm] → 2-Acyl-sn-glycero-3-phosphoglycerol (n-C16:1) [cytosol]

15. 2-Acyl-sn-glycero-3-phosphoglycerol (n-C18:0) transporter via facilitated diffusion (periplasm) (2AGPG180tipp)
   2-Acyl-sn-glycero-3-phosphoglycerol (n-C18:0) [periplasm] → 2-Acyl-sn-glycero-3-phosphoglycerol (n-C18:0) [cytosol]

16. 2-Acyl-sn-glycero-3-phosphoglycerol (n-C18:1) transporter via facilitated diffusion (periplasm) (2AGPG181tipp)
   2-Acyl-sn-glycero-3-phosphoglycerol (n-C18:1) [periplasm] → 2-Acyl-sn-glycero-3-phosphoglycerol (n-C18:1) [cytosol]

17. N-acetylmuramate transport via PEP:Pyr PTS (periplasm) (ACMUMptspp)
   Phosphoenolpyruvate [cytosol] + N-Acetylmuramate [periplasm] → N-acetylmuramate 6-phosphate [cytosol] + Pyruvate [cytosol]

18. Adenine transport via proton symport (reversible) (periplasm) (ADEt2rpp)
   Adenine [periplasm] + H+ [periplasm] ⇌ Adenine [cytosol] + H+ [cytosol]
   Genes: K8O88_RS02810 [WP_005607351_1]

19. Aminoimidazole riboside facilitated transport periplasm (AIRStpp)
   Aminoimidazole-riboside [periplasm] ⇌ Aminoimidazole-riboside [cytosol]

20. L-ascorbate transport via PEP:Pyr PTS (periplasm) (ASCBptspp)
   Phosphoenolpyruvate [cytosol] + L-Ascorbate [periplasm] → L-ascorbate-6-phosphate [cytosol] + Pyruvate [cytosol]

21. CITt kt (CITt_kt)
   Citrate [periplasm] + H+ [periplasm] → Citrate [cytosol] + H+ [cytosol]
   Genes: K8O88_RS04150 [WP_005607872_1]

22. L-cysteine uptake via ABC system (periplasm) (CYSabcpp), EC 3.6.3.21
   ATP [cytosol] + H2O [cytosol] + L-Cysteine [periplasm] → ADP [cytosol] + L-Cysteine [cytosol] + H+ [cytosol] + Phosphate [cytosol]
   Genes: WP_005605328.1 and K8O88_RS08650 [WP_005605820_1] and K8O88_RS08645 [WP_005605823_1]

23. Iron (III) transport via ABC system (GTP) (periplasm) (FE3Gabcpp)
   GTP [cytosol] + H2O [cytosol] + Fe3+ [periplasm] → Fe3+ [cytosol] + GDP [cytosol] + H+ [cytosol] + Phosphate [cytosol]

24. D-glucuronate transport via proton symport, reversible (periplasm) (GLCURt2rpp)
   D-Glucuronate [periplasm] + H+ [periplasm] ⇌ D-Glucuronate [cytosol] + H+ [cytosol]
   Genes: K8O88_RS06440 [WP_005606104_1]

25. H2O transport via diffusion (periplasm) (H2Otpp)
   H2O [periplasm] ⇌ H2O [cytosol]
   Genes: none (spontaneous)

26. ICITt kt (ICITt_kt)
   H+ [periplasm] + Isocitrate [periplasm] ⇌ H+ [cytosol] + Isocitrate [cytosol]
   Genes: K8O88_RS04150 [WP_005607872_1]

27. Phosphatidate transport via ABC system (n-C12:0, periplasm) (PA120abcpp)
   ATP [cytosol] + H2O [cytosol] + 1,2-didodecanoyl-sn-glycerol 3-phosphate [cytosol] → ADP [cytosol] + H+ [cytosol] + Phosphate [cytosol] + 1,2-didodecanoyl-sn-glycerol 3-phosphate [periplasm]
   Genes: K8O88_RS00850 [WP_005605198_1]

28. Phosphatidate transport via ABC system (n-C14:0, periplasm) (PA140abcpp)
   ATP [cytosol] + H2O [cytosol] + 1,2-ditetradecanoyl-sn-glycerol 3-phosphate [cytosol] → ADP [cytosol] + H+ [cytosol] + Phosphate [cytosol] + 1,2-ditetradecanoyl-sn-glycerol 3-phosphate [periplasm]
   Genes: K8O88_RS00850 [WP_005605198_1]

29. Phosphatidate transport via ABC system (n-C16:0, periplasm) (PA160abcpp)
   ATP [cytosol] + H2O [cytosol] + 1,2-dihexadecanoyl-sn-glycerol 3-phosphate [cytosol] → ADP [cytosol] + H+ [cytosol] + Phosphate [cytosol] + 1,2-dihexadecanoyl-sn-glycerol 3-phosphate [periplasm]
   Genes: K8O88_RS00850 [WP_005605198_1]

30. Phosphatidate transport via ABC system (n-C18:0, periplasm) (PA180abcpp)
   ATP [cytosol] + H2O [cytosol] + 1,2-dioctadecanoyl-sn-glycerol 3-phosphate [cytosol] → ADP [cytosol] + H+ [cytosol] + Phosphate [cytosol] + 1,2-dioctadecanoyl-sn-glycerol 3-phosphate [periplasm]
   Genes: K8O88_RS00850 [WP_005605198_1]

31. Phosphatidate transport via ABC system (n-C18:1, periplasm) (PA181abcpp)
   ATP [cytosol] + H2O [cytosol] + 1,2-dioctadec-11-enoyl-sn-glycerol 3-phosphate [cytosol] → ADP [cytosol] + H+ [cytosol] + Phosphate [cytosol] + 1,2-dioctadec-11-enoyl-sn-glycerol 3-phosphate [periplasm]
   Genes: K8O88_RS00850 [WP_005605198_1]

32. Phosphatidylethanolamine transport via ABC system (n-C12:0, periplasm) (PE120abcpp)
   ATP [cytosol] + H2O [cytosol] + Phosphatidylethanolamine (didodecanoyl, n-C12:0) [cytosol] → ADP [cytosol] + H+ [cytosol] + Phosphate [cytosol] + Phosphatidylethanolamine (didodecanoyl, n-C12:0) [periplasm]
   Genes: K8O88_RS00850 [WP_005605198_1] or K8O88_RS02290 [WP_005607151_1]

33. Phosphatidylethanolamine transport via ABC system (n-C14:0, periplasm) (PE140abcpp)
   ATP [cytosol] + H2O [cytosol] + Phosphatidylethanolamine (ditetradecanoyl, n-C14:0) [cytosol] → ADP [cytosol] + H+ [cytosol] + Phosphate [cytosol] + Phosphatidylethanolamine (ditetradecanoyl, n-C14:0) [periplasm]
   Genes: K8O88_RS00850 [WP_005605198_1]

34. Phosphatidylethanolamine transport via ABC system (n-C14:1, periplasm) (PE141abcpp)
   ATP [cytosol] + H2O [cytosol] + Phosphatidylethanolamine (ditetradec-7-enoyl, n-C14:1) [cytosol] → ADP [cytosol] + H+ [cytosol] + Phosphate [cytosol] + Phosphatidylethanolamine (ditetradec-7-enoyl, n-C14:1) [periplasm]
   Genes: K8O88_RS00850 [WP_005605198_1]

35. Phosphatidylethanolamine transport via ABC system (n-C16:0, periplasm) (PE160abcpp)
   ATP [cytosol] + H2O [cytosol] + Phosphatidylethanolamine (dihexadecanoyl, n-C16:0) [cytosol] → ADP [cytosol] + H+ [cytosol] + Phosphate [cytosol] + Phosphatidylethanolamine (dihexadecanoyl, n-C16:0) [periplasm]
   Genes: K8O88_RS00850 [WP_005605198_1] or K8O88_RS02290 [WP_005607151_1]

36. Phosphatidylethanolamine transport via ABC system (n-C18:0, periplasm) (PE180abcpp)
   ATP [cytosol] + H2O [cytosol] + Phosphatidylethanolamine (dioctadecanoyl, n-C18:0) [cytosol] → ADP [cytosol] + H+ [cytosol] + Phosphate [cytosol] + Phosphatidylethanolamine (dioctadecanoyl, n-C18:0) [periplasm]
   Genes: K8O88_RS00850 [WP_005605198_1] or K8O88_RS02290 [WP_005607151_1]

37. Phosphatidylethanolamine transport via ABC system (n-C18:1, periplasm) (PE181abcpp)
   ATP [cytosol] + H2O [cytosol] + Phosphatidylethanolamine (dioctadec-11-enoyl, n-C18:1) [cytosol] → ADP [cytosol] + H+ [cytosol] + Phosphate [cytosol] + Phosphatidylethanolamine (dioctadec-11-enoyl, n-C18:1) [periplasm]
   Genes: K8O88_RS00850 [WP_005605198_1] or K8O88_RS02290 [WP_005607151_1]

38. Phosphatidylglycerophosphate transport via ABC system (n-C12:0, periplasm) (PGP120abcpp)
   ATP [cytosol] + H2O [cytosol] + Phosphatidylglycerophosphate (didodecanoyl, n-C12:0) [cytosol] → ADP [cytosol] + H+ [cytosol] + Phosphate [cytosol] + Phosphatidylglycerophosphate (didodecanoyl, n-C12:0) [periplasm]
   Genes: K8O88_RS00850 [WP_005605198_1] or K8O88_RS02290 [WP_005607151_1]

39. Phosphatidylglycerophosphate transport via ABC system (n-C16:1, periplasm) (PGP161abcpp)
   ATP [cytosol] + H2O [cytosol] + Phosphatidylglycerophosphate (dihexadec-9-enoyl, n-C16:1) [cytosol] → ADP [cytosol] + H+ [cytosol] + Phosphate [cytosol] + Phosphatidylglycerophosphate (dihexadec-9-enoyl, n-C16:1) [periplasm]
   Genes: K8O88_RS00850 [WP_005605198_1] or K8O88_RS02290 [WP_005607151_1]

40. Phosphatidylglycerophosphate transport via ABC system (n-C18:0, periplasm) (PGP180abcpp)
   ATP [cytosol] + H2O [cytosol] + Phosphatidylglycerophosphate (dioctadecanoyl, n-C18:0) [cytosol] → ADP [cytosol] + H+ [cytosol] + Phosphate [cytosol] + Phosphatidylglycerophosphate (dioctadecanoyl, n-C18:0) [periplasm]
   Genes: K8O88_RS00850 [WP_005605198_1] or K8O88_RS02290 [WP_005607151_1]

41. Phosphatidylglycerophosphate transport via ABC system (n-C18:1, periplasm) (PGP181abcpp)
   ATP [cytosol] + H2O [cytosol] + Phosphatidylglycerophosphate (dioctadec-11-enoyl, n-C18:1) [cytosol] → ADP [cytosol] + H+ [cytosol] + Phosphate [cytosol] + Phosphatidylglycerophosphate (dioctadec-11-enoyl, n-C18:1) [periplasm]
   Genes: K8O88_RS00850 [WP_005605198_1] or K8O88_RS02290 [WP_005607151_1]

42. Putrescine transport via ABC system (periplasm) (PTRCabcpp), EC 3.6.3.31
   ATP [cytosol] + H2O [cytosol] + Putrescine [periplasm] → ADP [cytosol] + H+ [cytosol] + Phosphate [cytosol] + Putrescine [cytosol]
   Genes: K8O88_RS00680 [WP_005605249_1]

43. D-ribose transport via ABC system (periplasm) (RIBabcpp), EC 3.6.3.17
   ATP [cytosol] + H2O [cytosol] + D-Ribose [periplasm] → ADP [cytosol] + H+ [cytosol] + Phosphate [cytosol] + D-Ribose [cytosol]
   Genes: K8O88_RS08690 [WP_005605810_1]

44. L-serine reversible transport via proton symport (periplasm) (SERt2rpp)
   H+ [periplasm] + L-Serine [periplasm] ⇌ H+ [cytosol] + L-Serine [cytosol]

45. L-serine via sodium symport (periplasm) (SERt4pp)
   Sodium [periplasm] + L-Serine [periplasm] → Sodium [cytosol] + L-Serine [cytosol]
   Genes: WP_005604863.1

46. Sucrose transport via PEP:Pyr  (periplasm) (SUCptspp)
   Phosphoenolpyruvate [cytosol] + Sucrose [periplasm] → Pyruvate [cytosol] + Sucrose 6-phosphate [cytosol]
   Genes: K8O88_RS09565 [WP_005605512_1]

47. L-threonine reversible transport via proton symport (periplasm) (THRt2rpp)
   H+ [periplasm] + L-Threonine [periplasm] ⇌ H+ [cytosol] + L-Threonine [cytosol]

48. L-threonine  via sodium symport (periplasm) (THRt4pp)
   Sodium [periplasm] + L-Threonine [periplasm] → Sodium [cytosol] + L-Threonine [cytosol]
   Genes: WP_005604863.1

49. D-arabinose transport via ABC system (periplasm) (DARBabcpp)
   ATP [cytosol] + H2O [cytosol] + D Arabinose [periplasm] → ADP [cytosol] + H+ [cytosol] + Phosphate [cytosol] + D Arabinose [cytosol]

50. D-arabinose transport via proton antiport (periplasm) (DARBt3ipp)
   H+ [periplasm] + D Arabinose [cytosol] → H+ [cytosol] + D Arabinose [periplasm]
   Genes: K8O88_RS08495 [WP_005605883_1]

51. Glutathione export via ABC system (cytoplasm to periplasm) (GTHRDabc2pp)
   ATP [cytosol] + Reduced glutathione [cytosol] + H2O [cytosol] → ADP [cytosol] + H+ [cytosol] + Phosphate [cytosol] + Reduced glutathione [periplasm]
   Genes: K8O88_RS00695 [WP_005605239_1]

52. Reduced glutathione via ABC system (periplasm) (GTHRDabcpp)
   ATP [cytosol] + H2O [cytosol] + Reduced glutathione [periplasm] → ADP [cytosol] + Reduced glutathione [cytosol] + H+ [cytosol] + Phosphate [cytosol]

Genes: K8O88_RS02810, K8O88_RS04150, WP_005605328.1, K8O88_RS08650, K8O88_RS08645, K8O88_RS08495, K8O88_RS06440, K8O88_RS00695, K8O88_RS00850, K8O88_RS02290, K8O88_RS00680, K8O88_RS08690, WP_005604863.1, K8O88_RS09565